Lipids in an organism or community that the file does not name
Subsystem of P1_B8 (Mvgnu/glyclact), a genome-scale metabolic model of an organism or community that the file does not name. It holds 12 reactions and 19 genes.
The model file names no subsystems; reactions are grouped by the subsystem or pathway that their identifiers have in BiGG, VMH, KEGG or MetaCyc, so a group may be only a fragment of its pathway.

1. Acetyl CoA C acyltransferase  decanoyl CoA, EC 2.3.1.16
   Acetyl-CoA + Decanoyl CoA <-> 3-Oxododecanoyl-CoA + CoA  (cytosol)
   Genes: MOOJMJEB_04689
   Rhea 31183, 31184; KEGG R04742; MetaNetX MNXR95200

2. Acetyl CoA C acyltransferase  dodecanoyl CoA
   Acetyl-CoA + Dodecanoyl CoA n C120CoA <-> 3-Oxotetradecanoyl-CoA + CoA  (cytosol)
   Genes: MOOJMJEB_04689
   MetaNetX MNXR95202

3. Acyl CoA dehydrogenase  2 methylbutnoyl CoA, EC 1.3.99.2
   2 2-Methylbutanoyl-CoA + O2 -> 2 Trans-2-Methylbut-2-enoyl-CoA + 2 H2O  (cytosol)
   Genes: MOOJMJEB_01606 or MOOJMJEB_02231 or MOOJMJEB_03847 or MOOJMJEB_04690
   MetaNetX MNXR95309

4. Acyl CoA dehydrogenase  decanoyl CoA, EC 1.3.99.3
   Decanoyl CoA + NAD+ <-> Trans-Dec-2-enoyl-CoA + H+ + NADH  (cytosol)
   Genes: MOOJMJEB_04508 or MOOJMJEB_04509
   MetaNetX MNXR95312

5. Acyl CoA dehydrogenase  dodecanoyl CoA
   Dodecanoyl CoA n C120CoA + NAD+ <-> H+ + NADH + Trans Dodec 2 enoyl CoA  (cytosol)
   Genes: MOOJMJEB_04508 or MOOJMJEB_04509
   MetaNetX MNXR95314

6. 3 hydroxyacyl CoA dehydratase  3 hydroxydodecanoyl CoA, EC 4.2.1.17, 4.2.1.74
   (S)-3-Hydroxydodecanoyl-CoA <-> H2O + Trans Dodec 2 enoyl CoA  (cytosol)
   Genes: MOOJMJEB_02034 or MOOJMJEB_05279
   Rhea 31075, 31076; KEGG R04170; MetaNetX MNXR97890

7. Acyl-CoA dehydrogenase (hexadecanoyl-CoA)
   NAD+ + Palmitoyl-CoA (n-C16:0CoA) <-> H+ + Trans-Hexadec-2-enoyl-CoA + NADH  (cytosol)
   Genes: MOOJMJEB_04508 or MOOJMJEB_04509
   Rhea 46072, 46073; MetaNetX MNXR95316

8. Enoyl CoA hydratase  bacterial, EC 4.2.1.17
   2-Methylprop-2-enoyl-CoA + H2O + H+ <-> S 3 Hydroxyisobutyryl CoA C25H38N7O18P3S  (cytosol)
   Genes: MOOJMJEB_02034 or MOOJMJEB_05279
   Rhea 31175, 31176; KEGG R04224; MetaNetX MNXR138263

9. 3 hydroxyacyl CoA dehydrogenase  acetoacetyl CoA, EC 1.1.1.35
   Acetoacetyl-CoA + H+ + NADH <-> S 3 Hydroxybutyryl CoA + NAD+  (cytosol)
   Genes: MOOJMJEB_04507 or MOOJMJEB_04688
   Rhea 30799, 30800; KEGG R01975; MetaNetX MNXR100541

10. 3 hydroxyacyl CoA dehydratase  3 hydroxybutanoyl CoA, EC 4.2.1.150, 4.2.1.17, 4.2.1.55
   S 3 Hydroxybutyryl CoA <-> Crotonoyl-CoA + H2O  (cytosol)
   Genes: MOOJMJEB_02034 or MOOJMJEB_05279
   Rhea 26558, 26559; KEGG R03026; MetaNetX MNXR97883

11. 3 hydroxyacyl CoA dehydrogenase
   3-Hydroxy-2-methylpropanoate + NAD+ -> H+ + S Methylmalonate semialdehyde + NADH  (cytosol)
   Genes: MOOJMJEB_04688
   MetaNetX MNXR100553

12. B-ketoacyl synthetase (n-C14:0), EC 2.3.1.41
   Acetyl-CoA + 17 H+ + 6 Malonyl CoA + 12 NADPH -> 6 CO2 + 7 CoA + 5 H2O + 12 NADP+ + Tetradecanoate (n-C14:0)  (cytosol)
   Genes: (MOOJMJEB_01794 and MOOJMJEB_01795 and MOOJMJEB_02556 and MOOJMJEB_02557 and MOOJMJEB_03428) or (MOOJMJEB_00277 and MOOJMJEB_01794 and MOOJMJEB_02556 and MOOJMJEB_02557 and MOOJMJEB_04555 and MOOJMJEB_05381)
   MetaNetX MNXR100917

Genes: MOOJMJEB_04689, MOOJMJEB_01606, MOOJMJEB_02231, MOOJMJEB_03847, MOOJMJEB_04690, MOOJMJEB_04508, MOOJMJEB_04509, MOOJMJEB_02034, MOOJMJEB_05279, MOOJMJEB_04507, MOOJMJEB_04688, MOOJMJEB_01794, MOOJMJEB_01795, MOOJMJEB_02556, MOOJMJEB_02557, MOOJMJEB_03428, MOOJMJEB_00277, MOOJMJEB_04555, MOOJMJEB_05381